One subsystem of Model Exported from COBRA Toolbox (hongzhonglu/yeast_GEM_multi_omics_analysis), a genome-scale metabolic model of Saccharomyces cerevisiae S288C: 13 reactions and 23 genes.

1. hydrogen peroxide reductase (thioredoxin)
   H+ + hydrogen peroxide + TRX1 → 2 H2O + TRX1 disulphide  (cytoplasm)
   Genes: (TRX2 [YGR209C] and AHP1 [YLR109W]) or (TRX1 [YLR043C] and AHP1 [YLR109W])
   Note: MetaNetX ID curated (PR #220) | model.S(608,437) curated (PR #222)

2. thioredoxin reductase (NADPH)
   NADPH + TRX1 disulphide → NADP(+) + TRX1  (cytoplasm)
   Genes: (TRX3 [YCR083W] and TRR2 [YHR106W]) or (TRX3 [YCR083W] and GLR1 [YPL091W])
   Note: alternative MetaNetX ID MNXR137353 (PR #220) | model.S(606,797) curated (PR #222)

3. Glutathione S-transferase 1 (EC 2.5.1.18) (GST-I)
   RX + glutathione ⇌ HX + R-S-glutathione  (cytoplasm)
   Genes: GTT1 [YIR038C]
   Note: added after new annotation (PR #142) | MetaNetX ID curated (PR #220)

4. Cys-Gly metallodipeptidase DUG1 (EC 3.4.13.-) (Deficient in utilization of glutathione protein 1) (GSH degradosomal complex subunit DUG1)
   H2O + R-S-Cysteinylglycine ⇌ L-glycine + S-Substituted L-cysteine  (cytoplasm)
   Genes: DUG1 [YFR044C]
   Note: added after new annotation (PR #142)

5. glutathione synthetase
   ATP + L-gamma-glutamyl-L-cysteine + L-glycine → ADP + glutathione + H+ + phosphate  (cytoplasm)
   Genes: GSH2 [YOL049W]

6. glutathione peridoxase
   2 glutathione + hydrogen peroxide → glutathione disulfide + 2 H2O  (cytoplasm)
   Genes: URE2 [YNL229C] or GPX2 [YBR244W] or GRX1 [YCL035C] or GRX2 [YDR513W] or HYR1 [YIR037W] or GPX1 [YKL026C]
   Note: rxnDirection curated (PR #227)

7. glutathione oxidoreductase
   glutathione disulfide + H+ + NADPH → 2 glutathione + NADP(+)  (cytoplasm)
   Genes: (GRX1 [YCL035C] and GLR1 [YPL091W]) or (GRX3 [YDR098C] and GLR1 [YPL091W]) or (GRX2 [YDR513W] and GLR1 [YPL091W]) or (GRX4 [YER174C] and GLR1 [YPL091W])

8. Glutathione-specific gamma-glutamylcyclotransferase (Gamma-GCG) (EC 4.3.2.-)
   glutathione → L-cysteinylglycine + 5-oxo-L-proline  (cytoplasm)
   Genes: GCG1 [YER163C]
   Note: added after new annotation (PR #142)

9. L-cysteinylglycine dipeptidase
   H2O + L-cysteinylglycine ⇌ L-cysteine + L-glycine  (cytoplasm)
   Genes: DUG1 [YFR044C]
   Note: added after new annotation (PR #142)

10. gamma-glutamylcysteine synthetase
   ATP + L-cysteine + L-glutamate → ADP + H+ + L-gamma-glutamyl-L-cysteine + phosphate  (cytoplasm)
   Genes: GSH1 [YJL101C]

11. S-adenosylmethioninamine:cadaverine 3-aminopropyltransferase
   S-adenosylmethioninamine + cadaverine → 5'-S-methyl-5'-thioadenosine + H+ + aminopropylcadaverine  (cytoplasm)
   Genes: SPE3 [YPR069C] or SPE4 [YLR146C]
   Note: New rxns from databases curation (PR #304)

12. hydrogen peroxide reductase (thioredoxin)
   H+ + hydrogen peroxide + TRX1 → 2 H2O + TRX1 disulphide  (cytoplasm)
   Genes: (TSA2 [YDR453C] and TRX2 [YGR209C]) or (TSA2 [YDR453C] and TRX1 [YLR043C])
   Note: MetaNetX ID curated (PR #220) | model.S(601,435) curated (PR #222)

13. thioredoxin reductase (NADPH)
   NADPH + TRX1 disulphide → NADP(+) + TRX1  (cytoplasm)
   Genes: (TRR1 [YDR353W] and TRX2 [YGR209C]) or (TRR1 [YDR353W] and TRX1 [YLR043C]) or TRR1 [YDR353W]
   Note: alternative MetaNetX ID MNXR137353 (PR #220) | model.S(601,796) curated (PR #222)

Subsystem: Glutathione metabolism